SRR9205559.asm1 (Gibbons-Lab/2021_microbiome_course_data): Sterol Biosynthesis
Organism: an organism or community that the file does not name
4 reactions and 1 gene.
The model file names no subsystems; reactions are grouped by the subsystem or pathway that their identifiers have in BiGG, VMH, KEGG or MetaCyc, so a group may be only a fragment of its pathway.

- Coenzyme A + R Mevalonate + 2 Nicotinamide adenine dinucleotide phosphate ⇌ 2 H+ + Hydroxymethylglutaryl CoA + 2 Nicotinamide adenine dinucleotide phosphate - reduced in the cytosol. Hydroxymethylglutaryl CoA reductase (EC 1.1.1.34), no gene assigned.
- ATP + R Mevalonate → R 5 Phosphomevalonate + ADP + H+ in the cytosol. Mevalonate kinase  atp (EC 2.7.1.36), encoded by k141_49_24.
- R 5 Phosphomevalonate + ATP → R 5 Diphosphomevalonate + ADP in the cytosol. Phosphomevalonate kinase (EC 2.7.4.2), no gene assigned.
- R 5 Diphosphomevalonate + ATP → ADP + CO2 + Isopentenyl diphosphate + Phosphate in the cytosol. Diphosphomevalonate decarboxylase (EC 4.1.1.33), no gene assigned.